Pyruvate metabolism in Escherichia coli B093
Subsystem of AGORA2 Escherichia coli B093, a genome-scale metabolic model of Escherichia coli B093, version 2.01. It holds 35 reactions and 82 genes.

1. L-Citramalyl-CoA hydro-lyase (3SCITMCOAHL)
   (3S)-citramalyl-CoA(5-) <-> Water + itaconyl-CoA(5-)  (cytosol)
   Genes: WP_001361948.1 or WP_000705260.1 or ESNG_RS00120 or ESNG_RS01435 or ESNG_RS01430

2. aldehyde dehydrogenase (aminoacetaldehyde, nad[c]) (AACGLYDH), EC 1.2.1.3
   Aminoacetaldehyde + Water + Nicotinamide adenine dinucleotide <-> Glycine + 2 proton + Nicotinamide adenine dinucleotide - reduced  (cytosol)
   Genes: WP_000183978.1 or WP_000153502.1 or WP_000115974.1 or WP_001075681.1

3. (R)-Acetoin racemase (ACTNR)
   (R)-Acetoin <-> (S)-Acetoin  (cytosol)
   Genes: ESNG_RS08770 or WP_000816280.1

4. (S)-alpha-hydroxyglutarate dehydrogenase (AHGDH)
   Nicotinamide adenine dinucleotide + (S)-2-Hydroxyglutarate <-> 2-Oxoglutarate + proton + Nicotinamide adenine dinucleotide - reduced  (cytosol)
   Genes: WP_001361319.1

5. 2-Oxogluterate synthase (AKGS), EC 1.2.4.2, 1.8.1.4, 2.3.1.61
   Carbon dioxide + Nicotinamide adenine dinucleotide - reduced + Succinyl-CoA -> 2-Oxoglutarate + Coenzyme A + Nicotinamide adenine dinucleotide  (cytosol)
   Genes: ESNG_RS20900 or ESNG_RS20895

6. alcohol dehydrogenase (glycerol) (ALCD19), EC 1.1.1.1
   D-Glyceraldehyde + proton + Nicotinamide adenine dinucleotide - reduced <-> Glycerol + Nicotinamide adenine dinucleotide  (cytosol)
   Genes: WP_000108052.1 or WP_000108050.1 or ESNG_RS08545 or WP_001361601.1 or WP_000864948.1 or ESNG_RS17970 or ESNG_RS04965 or WP_001058802.1 or ESNG_RS11665 or WP_000646083.1 or ESNG_RS02775 or ESNG_RS00885 or ESNG_RS03060

7. Lactaldehyde Dehydrogenase (LCADi), EC 1.2.1.22
   Water + (S)-lactaldehyde + Nicotinamide adenine dinucleotide -> 2 proton + L-lactate + Nicotinamide adenine dinucleotide - reduced  (cytosol)
   Genes: ESNG_RS11655 or ESNG_RS04090

8. S lactate acetaldehyde lyase formate forming (LACL)
   L-lactate -> Acetaldehyde + Formate  (cytosol)
   Genes: ESNG_RS18410

9. acetaldehyde dehydrogenase (acetylating) (ACALD), EC 1.2.1.10
   Acetaldehyde + Coenzyme A + Nicotinamide adenine dinucleotide <-> Acetyl-CoA + proton + Nicotinamide adenine dinucleotide - reduced  (cytosol)
   Genes: ESNG_RS08545 or ESNG_RS06485 or WP_000044321.1

10. Acetyl-CoA:carbon-dioxide ligase (ADP-forming) (ACCOACL), EC 6.4.1.2
   Acetyl-CoA + Carboxybiotin-carboxyl-carrier protein -> Holocarboxylase (biotin covalent bound to Lys residue of apoC) + Malonyl-CoA  (cytosol)
   Genes: ESNG_RS12575 and ESNG_RS09065

11. Pyruvate-flavodoxin oxidoreductase (EC 1.2.7.-) (POR4), EC 1.2.7.1
   Acetyl-CoA + Carbon dioxide + Reduced ferredoxin <-> Coenzyme A + Oxidized ferredoxin + proton + Pyruvate  (cytosol)
   Genes: ESNG_RS04180

12. 2-aceto-2-hydroxybutanoate synthase (ACHBS), EC 2.2.1.6
   2-Oxobutanoate + proton + Pyruvate -> (S)-2-Aceto-2-hydroxybutanoate + Carbon dioxide  (cytosol)
   Genes: WP_000751627.1 or WP_000168471.1

13. 4-hydroxy-2-oxohexanoate pyruvate-lyase (propanal-forming) (HOHPL)
   Propanal + Pyruvate <-> 4-Hydroxy-2-oxohexanoate  (cytosol)
   Genes: ESNG_RS02270 or WP_000998300.1

14. D-Lactate Dehydrogenase (LDH_D), EC 1.1.1.28
   D-lactate + Nicotinamide adenine dinucleotide <-> proton + Nicotinamide adenine dinucleotide - reduced + Pyruvate  (cytosol)
   Genes: (ESNG_RS10945 or WP_000097378.1 or ESNG_RS04165) or (ESNG_RS04165 or WP_000097378.1 or ESNG_RS10945)

15. pyruvate formate lyase (PFL), EC 2.3.1.54
   Coenzyme A + Pyruvate -> Acetyl-CoA + Formate  (cytosol)
   Genes: (ESNG_RS16390 or ESNG_RS26560 or ESNG_RS23095 or ESNG_RS02910 or ESNG_RS07060) or (ESNG_RS07065 or ESNG_RS02915 or ESNG_RS16385)

16. phosphotransacetylase (PTAr), EC 2.3.1.8
   Acetyl-CoA + hydrogenphosphate <-> Acetyl phosphate + Coenzyme A  (cytosol)
   Genes: ESNG_RS12465 or WP_000583006.1

17. acetate kinase (ACKr), EC 2.7.2.1
   Acetate + ATP <-> Acetyl phosphate + ADP  (cytosol)
   Genes: (WP_000095707.1 or ESNG_RS12460 or ESNG_RS23100) or ESNG_RS23100

18. acylphosphatase (2) (ACYP_2), EC 3.6.1.7
   Acetyl phosphate + Water -> Acetate + proton + hydrogenphosphate  (cytosol)
   Genes: ESNG_RS16715

19. Pyrophosphate:acetate phosphotransferase (PPIACPT)
   Acetate + Diphosphate -> Acetyl phosphate + hydrogenphosphate  (cytosol)
   Genes: ESNG_RS22010 or ESNG_RS04975 or WP_000661639.1 or WP_000855373.1 or WP_000037985.1 or ESNG_RS05630 or WP_000240549.1

20. Formate-hydrogen lyase (FHL), EC 1.2.1.2, 1.12.1.2
   Formate + proton -> Carbon dioxide + Hydrogen  (cytosol)

21. pyruvate oxidase (POX), EC 1.2.2.2
   Water + Pyruvate + Ubiquinone-8 -> Acetate + Carbon dioxide + Ubiquinol-8  (cytosol)
   Genes: ESNG_RS07315

22. pyruvate oxidase (PYROX), EC 1.2.3.3
   proton + O2 + hydrogenphosphate + Pyruvate -> Acetyl phosphate + Carbon dioxide + Hydrogen peroxide  (cytosol)
   Genes: WP_000815366.1

23. L-Lactate dehydrogenase, irreversible (L_LACD)
   2 Ferricytochrome c + L-lactate -> 2 Ferrocytochrome C + 2 proton + Pyruvate  (cytosol)
   Genes: ESNG_RS11780

24. L-Lactate dehydrogenase (ubiquinone) (L_LACD2), EC 1.1.2.3
   L-lactate + Ubiquinone-8 -> Pyruvate + Ubiquinol-8  (cytosol)
   Genes: ESNG_RS11780

25. L-Lactate dehydrogenase (menaquinone) (L_LACD3), EC 1.1.2.3
   L-lactate + Menaquinone 8 -> Menaquinol 8 + Pyruvate  (cytosol)
   Genes: ESNG_RS11780

26. Lactaldehyde reductase (glycolaldehyde) (LCAR2)
   glycolaldehyde + proton + Nicotinamide adenine dinucleotide - reduced <-> 1,2-Ethanediol + Nicotinamide adenine dinucleotide  (cytosol)
   Genes: ESNG_RS19595 or WP_000013594.1

27. Malic Enzyme (NADP) (ME2), EC 1.1.1.40
   L-malate + Nicotinamide adenine dinucleotide phosphate -> Carbon dioxide + Nicotinamide adenine dinucleotide phosphate - reduced + Pyruvate  (cytosol)
   Genes: ESNG_RS06525

28. Dihydroxyacetone phosphotransferase (DHAPT), EC 2.7.1.121
   glycerone + Phosphoenolpyruvate -> Dihydroxyacetone phosphate + Pyruvate  (cytosol)
   Genes: ESNG_RS03285 or ESNG_RS03285 or ESNG_RS03285 or ESNG_RS03280 or ESNG_RS03285 or ESNG_RS03275

29. Methylglyoxal Synthase (MGSA), EC 4.2.3.3
   Dihydroxyacetone phosphate -> methylglyoxal + hydrogenphosphate  (cytosol)
   Genes: ESNG_RS16690 or WP_000424181.1

30. Lactoylglutathione Lyase (LGTHL), EC 4.4.1.5
   Reduced glutathione + methylglyoxal -> (R)-S-lactoylglutathionate(1-)  (cytosol)
   Genes: ESNG_RS15345 or WP_001237796.1

31. Hydroxyacylglutathione Hydrolase (GLYOX), EC 3.1.2.6
   Water + (R)-S-lactoylglutathionate(1-) -> Reduced glutathione + proton + D-lactate  (cytosol)
   Genes: WP_001052707.1 or ESNG_RS02045

32. D-Lactate dehydrogenase irreversible (D_LACD), EC 1.1.2.4, 1.1.2.5
   2 Ferricytochrome c + D-lactate -> 2 Ferrocytochrome C + 2 proton + Pyruvate  (cytosol)
   Genes: ESNG_RS04165 or WP_000097378.1 or ESNG_RS10945

33. D-lactate dehydrogenase (LDH_D2), EC 1.1.2.4
   D-lactate + Ubiquinone-8 -> Pyruvate + Ubiquinol-8  (cytosol)
   Genes: ESNG_RS10945 or WP_000097378.1 or ESNG_RS04165

34. phosphoenolpyruvate carboxylase (PPC), EC 4.1.1.31
   Carbon dioxide + Water + Phosphoenolpyruvate -> proton + Oxaloacetate + hydrogenphosphate  (cytosol)
   Genes: WP_001005579.1 or ESNG_RS02935

35. Pyrophosphate:oxaloacetate carboxy-lyase (transphosphorylating) (PPIOAACL)
   Oxaloacetate + Diphosphate -> Carbon dioxide + Phosphoenolpyruvate + hydrogenphosphate  (cytosol)
   Genes: ESNG_RS19075 or WP_000122080.1